Path2Models BMID000000141744: Reactions with no subsystem (part 1 of 5)
Organism: Desulfarculus baarsii (strain ATCC 33931 / DSM 2075 / VKM B-1802 / 2st14)
622 reactions and 439 genes.

1. citrate hydroxymutase, EC 4.2.1.3
   isocitrate(3-) <=> citrate  (intracellular)
   Genes: Deba_2192

2. citrate oxaloacetate-lyase (forming acetate from the pro-S carboxymethyl group of citrate), EC 4.1.3.6
   citrate <=> acetate + oxaloacetate  (intracellular)
   Genes: Deba_1491

3. O3-acetyl-L-serine:thiosulfate 2-amino-2-carboxyethyltransferase (reducing, L-cysteine-forming), EC 2.5.1.47, 2.5.1.49, 4.2.99.8
   H(+) + thioredoxin + trioxidosulfanidosulfate(1-) + O-acetyl-L-serine zwitterion <=> thioredoxin disulfide + acetate + L-cysteine zwitterion + HSO(3)(-)  (intracellular)
   Genes: Deba_1178

4. MNXR32316_i, EC 2.1.1.152
   H(+) + S-adenosyl-L-homocysteine + acetate + precorrin-6A <=> precorrin-5(8-) + S-adenosyl-L-methionine + H2O  (intracellular)

5. MNXR49698_i, EC 2.1.1.-
   S-adenosyl-L-homocysteine + a methylated methyl acceptor <=> S-adenosyl-L-methionine + a demethylated methyl acceptor  (intracellular)

6. MNXR9219_i, EC 2.1.1.196
   2 H(+) + S-adenosyl-L-methionine + cobalt-precorrin-7 <=> CO(2) + S-adenosyl-L-homocysteine + cobalt-precorrin-8x  (intracellular)
   Genes: MetaCyc_GH2J_2497_MONOMER

7. MNXR37818_i
   cobalt-precorrin-8x <=> cobyrinate  (intracellular)
   Genes: MetaCyc_GH2J_2494_MONOMER

8. MNXR63614_i, EC 6.3.5.11
   2 H2O + 2 ATP + 2 L-glutamine zwitterion + cobyrinate <=> 3 H(+) + 2 ADP + 2 L-glutamate + 2 phosphate + cob(II)yrinic acid a,c diamide(4-)  (intracellular)
   Genes: MetaCyc_GH2J_248_MONOMER or MetaCyc_GH2J_976_MONOMER or MetaCyc_GH2J_1096_MONOMER or MetaCyc_GH2J_1523_MONOMER or MetaCyc_GH2J_2076_MONOMER or MetaCyc_GH2J_2211_MONOMER or MetaCyc_GH2J_2212_MONOMER or MetaCyc_GH2J_2358_MONOMER or MetaCyc_GH2J_2493_MONOMER

9. MNXR62101_i, EC 1.16.8.1
   3 H(+) + flavin mononucleotide + 2 cob(I)yrinate a,c-diamide <=> FMNH2 + 2 cob(II)yrinic acid a,c diamide(4-)  (intracellular)
   Genes: MetaCyc_GH2J_2868_MONOMER

10. MNXR23444_i, EC 1.14.99.40
   H(+) + NADH(2-) + FMNH2 + dioxygen <=> 5,6-dimethylbenzimidazole + D-erythrose 4-phosphate(2-) + unknown + NAD(+)  (intracellular)

11. MNXR20946_i
   inosine + chorismate(2-) + unknown <=> futalosine  (intracellular)
   Genes: MetaCyc_GH2J_1037_MONOMER

12. MNXR20947_i
   cyclic dehypoxanthinylfutalosinate <=> unknown + 1,4-dihydroxy-6-naphthoate  (intracellular)
   Genes: MetaCyc_GH2J_2411_MONOMER

13. MNXR62185_i, EC 2.5.1.-
   H(+) + 1,4-dihydroxy-6-naphthoate + all-trans-Octaprenyl diphosphate <=> diphosphate(3-) + CO(2) + 2-demethylmenaquinol-8  (intracellular)

14. MNXR710_i, EC 2.1.1.163
   H(+) + S-adenosyl-L-homocysteine + menaquinol-8 <=> S-adenosyl-L-methionine + 2-demethylmenaquinol-8  (intracellular)
   Genes: MetaCyc_GH2J_2846_MONOMER

15. MNXR17541_i, EC 2.1.1.-
   H(+) + S-adenosyl-L-homocysteine + cobalt-precorrin-7 <=> S-adenosyl-L-methionine + cobalt-precorrin-6B  (intracellular)
   Genes: MetaCyc_GH2J_2497_MONOMER

16. MNXR1262_i
   H(+) + cobalt-precorrin-6A + NADPH <=> cobalt-precorrin-6B + NADP(+)  (intracellular)

17. NADPH:quinone oxidoreductase, EC 1.6.5.10, 1.6.5.2
   H(+) + a quinone + NADPH <=> a quinol + NADP(+)  (intracellular)
   Genes: MetaCyc_GH2J_545_MONOMER

18. MNXR37177_i, EC 1.1.5.4
   a quinone + (S)-malate <=> a quinol + oxaloacetate  (intracellular)
   Genes: MetaCyc_GH2J_1390_MONOMER

19. MNXR52452_i, EC 1.1.5.4
   a menaquinol + oxaloacetate <=> a menaquinone + (S)-malate  (intracellular)

20. MNXR63934_i, EC 1.3.5.3
   protoporphyrinogen(2-) + 3 a menaquinone <=> 3 a menaquinol + Protoporphyrin  (intracellular)

21. MNXR63898_i, EC 1.12.99.6
   2 H(+) + H2 + a menaquinone <=> 2 H(+) + a menaquinol  (intracellular)
   Genes: MetaCyc_GH2J_1425_MONOMER or MetaCyc_GH2J_1016_MONOMER

22. MNXR52112_i, EC 1.3.5.4
   succinate(2-) + a menaquinone <=> a menaquinol + fumarate(2-)  (intracellular)
   Genes: MetaCyc_GH2J_1110_MONOMER

23. MNXR52426_i, EC 1.7.5.1
   2 H(+) + nitrite + H2O + a menaquinone <=> 2 H(+) + nitrate + a menaquinol  (intracellular)
   Genes: MetaCyc_GH2J_577_MONOMER

24. MNXR63940_i, EC 1.7.99.4
   nitrite + H2O + L-glutamine residue <=> an ubiquinol + nitrate  (intracellular)
   Genes: MetaCyc_GH2J_577_MONOMER

25. MNXR62587_i, EC 1.10.3.10, 1.10.3.11
   5 H(+) + 2 H2O + 2 L-glutamine residue <=> 5 H(+) + 2 an ubiquinol + dioxygen  (intracellular)
   Genes: MetaCyc_GH2J_1191_MONOMER or MetaCyc_GH2J_1192_MONOMER

26. MNXR63906_i, EC 1.10.3.-
   4 H(+) + 2 H2O + 2 L-glutamine residue <=> 4 H(+) + 2 an ubiquinol + dioxygen  (intracellular)
   Genes: MetaCyc_GH2J_1191_MONOMER or MetaCyc_GH2J_1192_MONOMER

27. MNXR61449_i, EC 1.10.2.2
   2 a reduced c-type cytochrome + L-glutamine residue <=> an ubiquinol + 2 ferricytochrome c  (intracellular)

28. MNXR63900_i, EC 1.1.5.3
   L-glutamine residue + sn-glycerol 3-phosphate(2-) <=> an ubiquinol + glycerone phosphate  (intracellular)
   Genes: MetaCyc_GH2J_1535_MONOMER or MetaCyc_GH2J_3064_MONOMER

29. MNXR63984_i
   H(+) + an ubiquinol + (S)-1-pyrroline-5-carboxylate <=> L-proline + L-glutamine residue  (intracellular)
   Genes: MetaCyc_GH2J_9_MONOMER

30. MNXR63948_i, EC 1.3.5.2, 1.3.99.11
   (S)-dihydroorotate + L-glutamine residue <=> an ubiquinol + orotate  (intracellular)
   Genes: MetaCyc_GH2J_2922_MONOMER

31. MNXR62045_i, EC 1.6.5.3
   5 H(+) + NADH(2-) + L-glutamine residue <=> 4 H(+) + an ubiquinol + NAD(+)  (intracellular)
   Genes: MetaCyc_GH2J_1555_MONOMER or MetaCyc_GH2J_2879_MONOMER

32. MNXR64189_i, EC 1.3.5.1
   succinate(2-) + L-glutamine residue <=> an ubiquinol + fumarate(2-)  (intracellular)
   Genes: MetaCyc_GH2J_1112_MONOMER or MetaCyc_GH2J_1109_MONOMER

33. succinate:acceptor oxidoreductase, EC 1.3.99.1
   AH2 + fumarate(2-) <=> succinate(2-) + an oxidized electron acceptor  (intracellular)
   Genes: Deba_1088 or Deba_1089 or Deba_1090 or Deba_1091 or MetaCyc_GH2J_1110_MONOMER

34. donor:hydrogen-peroxide oxidoreductase, EC 1.11.1.16, 1.11.1.21, 1.11.1.7
   2 H2O + an oxidized electron acceptor <=> hydrogen peroxide + AH2  (intracellular)
   Genes: MetaCyc_GH2J_3332_MONOMER

35. MNXR62055_i, EC 1.14.-.-
   H2O + 3-demethylubiquinol-8 + an oxidized electron acceptor <=> 5-methoxy-2-methyl-3-octaprenylhydroquinone + AH2 + dioxygen  (intracellular)

36. MNXR36762_i, EC 2.1.1.201
   H(+) + 5-methoxy-2-methyl-3-octaprenylhydroquinone + S-adenosyl-L-homocysteine <=> S-adenosyl-L-methionine + 6-methoxy-2-octaprenylhydroquinone  (intracellular)
   Genes: MetaCyc_GH2J_2846_MONOMER

37. MNXR36761_i, EC 1.14.13.-
   H2O + NADP(+) + 6-methoxy-2-octaprenylhydroquinone <=> H(+) + 2-methoxy-6-(all-trans-octaprenyl)phenol + dioxygen + NADPH  (intracellular)

38. MNXR63098_i, EC 1.7.3.-
   H(+) + nitrite + a reduced c-type cytochrome + H2O <=> ferricytochrome c + dioxygen + hydroxylamine  (intracellular)
   Genes: MetaCyc_GH2J_1356_MONOMER

39. MNXR61920_i, EC 1.1.2.4
   2 H(+) + 2 a reduced c-type cytochrome + pyruvate <=> 2 ferricytochrome c + (R)-lactate  (intracellular)
   Genes: MetaCyc_GH2J_1565_MONOMER

40. MNXR61914_i, EC 1.9.3.1
   2 H2O + 4 ferricytochrome c <=> 4 a reduced c-type cytochrome + dioxygen  (intracellular)

41. MNXR61471_i, EC 1.7.2.2
   7 H(+) + nitrite + 6 a reduced c-type cytochrome <=> NH4(+) + 2 H2O + 6 ferricytochrome c  (intracellular)

42. R07641, EC 6.3.4.16, 6.3.5.5
   2 H(+) + carbamoyl phosphate(2-) + 2 ADP + phosphate <=> NH4(+) + 2 ATP + bicarbonate  (intracellular)
   Genes: MetaCyc_GH2J_3179_MONOMER or MetaCyc_GH2J_3180_MONOMER

43. biotin-carboxyl-carrier-protein:carbon-dioxide ligase (ADP-forming), EC 6.3.4.14
   ATP + bicarbonate + Holo-[carboxylase] <=> Carboxybiotin-carboxyl-carrier protein + ADP + phosphate  (intracellular)
   Genes: Deba_3254

44. Acetyl-CoA:carbon-dioxide ligase (ADP-forming), EC 6.4.1.2
   acetyl-CoA(4-) + Carboxybiotin-carboxyl-carrier protein <=> malonyl-CoA(5-) + Holo-[carboxylase]  (intracellular)
   Genes: Deba_3254

45. MNXR6776_i, EC 4.1.1.31
   oxaloacetate + phosphate <=> bicarbonate + phosphoenolpyruvate  (intracellular)

46. MNXR62030_i, EC 6.4.1.4
   H(+) + ADP + phosphate + 3-methylglutaconyl-CoA <=> ATP + bicarbonate + 3-methylcrotonyl-CoA  (intracellular)
   Genes: MetaCyc_GH2J_3306_MONOMER

47. MNXR62331_i, EC 1.2.1.27
   H(+) + NADH(2-) + bicarbonate + propanoyl-CoA <=> CoA + H2O + NAD(+) + (S)-methylmalonate semialdehyde  (intracellular)
   Genes: MetaCyc_GH2J_1281_MONOMER

48. RXN-14056
   (R)-methylmalonate-semialdehyde <=> (S)-methylmalonate semialdehyde  (intracellular)

49. pyruvate:NAD+ 2-oxidoreductase (CoA-acetylating), EC 1.2.1.-, 1.2.1.51, 1.2.4.1, 1.8.1.4, 2.3.1.12
   CoA + pyruvate + NAD(+) <=> NADH(2-) + CO(2) + acetyl-CoA(4-)  (intracellular)
   Genes: Deba_2198 or Deba_2846 or Deba_2978 or Deba_2979 or Deba_2981 or Deba_3201 or Deba_3202 or Deba_3203 or Deba_3204 or MetaCyc_GH2J_2234_MONOMER

50. Tetrahydrosarcinapterin + Acetyl-CoA <=> 5-Methyl-H4SPT + CoA + CO, EC 2.3.1.-
   5,6,7,8-tetrahydrosarcinapterin + acetyl-CoA(4-) <=> 5-methyltetrahydrosarcinapterin(4-) + CoA + carbon monoxide(1+)  (intracellular)
   Genes: Deba_0239 or Deba_0243 or Deba_0241 or Deba_2625

51. R09317, EC 1.2.7.4, 1.2.99.2, 2.3.1.169
   H2O + acetyl-CoA(4-) + corrinoid <=> H(+) + CoA + CO(2) + 2 e(-) + Methyl-Co(III) corrinoid protein  (intracellular)
   Genes: Deba_0240

52. Reduced ferredoxin:dinitrogen oxidoreductase (ATP-hydrolysing), EC 1.18.6.1
   H2 <=> 2 H(+) + 2 e(-)  (intracellular)
   Genes: MetaCyc_GH2J_802_MONOMER or MetaCyc_GH2J_1003_MONOMER or MetaCyc_GH2J_2166_MONOMER or MetaCyc_GH2J_2168_MONOMER or MetaCyc_GH2J_2187_MONOMER

53. MNXR64198_i
   thioredoxin <=> thioredoxin disulfide + 2 e(-)  (intracellular)

54. 2'-Deoxyribonucleoside diphosphate:oxidized-thioredoxin 2'-oxidoreductase, EC 1.17.4.1
   thioredoxin + ribonucleoside diphosphate <=> thioredoxin disulfide + H2O + 2'-deoxyribonucleoside diphosphate  (intracellular)
   Genes: MetaCyc_GH2J_2799_MONOMER

55. 2-Oxoglutarate dehydrogenase complex, EC 1.2.1.52, 1.2.4.2, 1.8.1.4, 2.3.1.61
   CoA + 2-oxoglutarate + NAD(+) <=> NADH(2-) + CO(2) + succinyl-CoA(5-)  (intracellular)
   Genes: Deba_1037 or Deba_1038 or Deba_1951 or Deba_1952 or Deba_1953 or Deba_1954 or Deba_2198 or Deba_2360 or Deba_2361 or Deba_2362 or Deba_2363 or Deba_2849 or Deba_2850 or Deba_2851 or Deba_2852 or Deba_2980 or Deba_2981

56. 2-oxoglutarate:[dihydrolipoyllysine-residue succinyltransferase]-lipoyllysine 2-oxidoreductase (decarboxylating, acceptor-succinylating), EC 1.2.4.2
   2 H(+) + 2-oxoglutarate + Enzyme N6-(lipoyl)lysine <=> CO(2) + [Dihydrolipoyllysine-residue succinyltransferase] S-succinyldihydrolipoyllysine  (intracellular)
   Genes: Deba_1037 or Deba_1038 or Deba_1951 or Deba_1952 or Deba_1953 or Deba_1954 or Deba_2198 or Deba_2360 or Deba_2361 or Deba_2362 or Deba_2363 or Deba_2849 or Deba_2850 or Deba_2851 or Deba_2852 or Deba_2980 or Deba_2981

57. R09094
   H(+) + formate <=> CO(2) + H2  (intracellular)
   Genes: Deba_0482 or Deba_0487 or Deba_0488 or Deba_2119 or MetaCyc_GH2J_2882_MONOMER

58. RXN-13158.c, EC 1.1.1.85
   NAD(+) + (2R,3S)-3-isopropylmalate(2-) <=> NADH(2-) + CO(2) + 4-methyl-2-oxopentanoate  (intracellular)
   Genes: Deba_0342 or MetaCyc_GH2J_353_MONOMER

59. MNXR61998_i, EC 1.2.4.4
   H(+) + 4-methyl-2-oxopentanoate + an [apo BCAA dehydrogenase E2 protein] N6-lipoyl-L-lysine <=> a [apo BCAA dehydrogenase E2 protein] N6-S-[3-methylbutanoyl]dihydrolipoyl-L-lysine + CO(2)  (intracellular)

60. MNXR61993_i, EC 2.3.1.168
   a [apo BCAA dehydrogenase E2 protein] N6-S-[3-methylbutanoyl]dihydrolipoyl-L-lysine + CoA <=> an [apo BCAA dehydrogenase E2 protein] N6-dihydrolipoyl-L-lysine + isovaleryl-CoA  (intracellular)

61. MNXR22918_i, EC 1.8.1.4
   H(+) + NADH(2-) + an [apo BCAA dehydrogenase E2 protein] N6-lipoyl-L-lysine <=> an [apo BCAA dehydrogenase E2 protein] N6-dihydrolipoyl-L-lysine + NAD(+)  (intracellular)
   Genes: MetaCyc_GH2J_2234_MONOMER or MetaCyc_GH2J_3033_MONOMER

62. MNXR19382_i, EC 2.3.1.168
   isobutyryl-CoA + an [apo BCAA dehydrogenase E2 protein] N6-dihydrolipoyl-L-lysine <=> an [apo BCAA dehydrogenase E2 protein] N6-S-[2-methylpropanoyl]dihydrolipoyl-L-lysine + CoA  (intracellular)

63. MNXR61463_i, EC 1.2.4.4
   H(+) + 3-methyl-2-oxobutanoate + an [apo BCAA dehydrogenase E2 protein] N6-lipoyl-L-lysine <=> an [apo BCAA dehydrogenase E2 protein] N6-S-[2-methylpropanoyl]dihydrolipoyl-L-lysine + CO(2)  (intracellular)

64. MNXR37414_i, EC 2.3.1.47
   H(+) + a pimelyl-[acp] + L-alanine zwitterion <=> 8-amino-7-oxononanoic acid zwitterion + CO(2) + holo-[acyl-carrier protein]  (intracellular)
   Genes: MetaCyc_GH2J_620_MONOMER

65. MNXR37479_i
   intracellular S0 + holo-[acyl-carrier protein] <=> a perthiol + intracellular S0  (intracellular)

66. MNXR37480_i
   a DsrEFH complex + a perthiol <=> [DsrEFH complex] persulfide + holo-[acyl-carrier protein]  (intracellular)

67. MNXR21810_i
   a DsrEFH complex + [DsrC] persulfide <=> [DsrEFH complex] persulfide + a DsrC sulfur carrier protein  (intracellular)

68. MNXR21792_i
   a DsrC protein with an intramolecular disulfide bond <=> a DsrC sulfur carrier protein  (intracellular)

69. MNXR21790_i, EC 1.8.99.1
   3 H2O + [DsrC] persulfide <=> HSO(3)(-) + a DsrC sulfur carrier protein  (intracellular)
   Genes: MetaCyc_GH2J_975_MONOMER or MetaCyc_GH2J_977_MONOMER or MetaCyc_GH2J_978_MONOMER

70. MNXR23192_i
   H(+) + HSO(3)(-) <=> HSO(3)(-)  (intracellular)

71. MNXR62088_i
   (O(3)S.S.SO(3))(2-) + AH2 + HSO(3)(-) <=> trioxidosulfanidosulfate(1-) + 2 HSO(3)(-) + an oxidized electron acceptor  (intracellular)

72. NADH:acceptor oxidoreductase, EC 1.6.99.3, 1.6.99.5
   H(+) + NADH(2-) + an oxidized electron acceptor <=> AH2 + NAD(+)  (intracellular)
   Genes: MetaCyc_GH2J_799_MONOMER or MetaCyc_GH2J_800_MONOMER or MetaCyc_GH2J_1548_MONOMER or MetaCyc_GH2J_2155_MONOMER or MetaCyc_GH2J_2880_MONOMER

73. MNXR63676_i
   AH2 + benzoylsuccinyl-CoA <=> 2-carboxymethyl-3-hydroxyphenylpropionyl-CoA + an oxidized electron acceptor  (intracellular)
   Genes: MetaCyc_GH2J_86_MONOMER or MetaCyc_GH2J_1131_MONOMER or MetaCyc_GH2J_1738_MONOMER or MetaCyc_GH2J_1895_MONOMER or MetaCyc_GH2J_2487_MONOMER

74. MNXR62090_i
   H(+) + AH2 + 2-(sulfomethyl)thiazolidine-4-carboxylate <=> sulfoethylcysteine + an oxidized electron acceptor  (intracellular)

75. MNXR63289_i
   H(+) + 2-acetyllactate + an oxidized electron acceptor <=> CO(2) + butane-2,3-dione + AH2  (intracellular)

76. MNXR63485_i, EC 1.97.1.3
   AH2 + poly(sulfide) macromolecule <=> poly(sulfide) macromolecule + hydrogen sulfide + an oxidized electron acceptor  (intracellular)
   Genes: MetaCyc_GH2J_581_MONOMER or MetaCyc_GH2J_2251_MONOMER

77. MNXR37787_i
   H(+) + poly(sulfide) macromolecule <=> elemental sulfur + hydrogen sulfide  (intracellular)

78. MNXR24790_i
   elemental sulfur + glutathione <=> S-sulfanylglutathionate(1-)  (intracellular)

79. MNXR23095_i
   glutathione + intracellular S0 <=> S-sulfanylglutathionate(1-)  (intracellular)

80. MNXR37333_i
   2 H(+) + 2 S-sulfanylglutathionate(1-) <=> bisorganyltrisulfane + hydrogen sulfide  (intracellular)

81. MNXR37478_i
   a DsrC protein with an intramolecular disulfide bond + hydrogen sulfide <=> [DsrC] persulfide  (intracellular)

82. MNXR21811_i, EC 1.8.99.1
   3 H2O + [DsrC] persulfide <=> HSO(3)(-) + a DsrC protein with an intramolecular disulfide bond  (intracellular)
   Genes: MetaCyc_GH2J_975_MONOMER or MetaCyc_GH2J_977_MONOMER or MetaCyc_GH2J_978_MONOMER

83. AMP,sulfite:acceptor oxidoreductase (adenosine-5'-phosphosulfate-forming), EC 1.8.99.2
   2 H(+) + AMP + HSO(3)(-) + an oxidized electron acceptor <=> AH2 + adenosine 5'-phosphosulfate  (intracellular)
   Genes: MetaCyc_GH2J_1000_MONOMER or MetaCyc_GH2J_1001_MONOMER

84. MNXR57578_i, EC 4.1.99.19
   2 H(+) + 2-iminoacetate + 5'-deoxyadenosine + L-methionine zwitterion + 4-methylphenol + an oxidized electron acceptor <=> S-adenosyl-L-methionine + AH2 + L-tyrosine zwitterion  (intracellular)

85. MNXR58298_i, EC 1.2.99.2
   H2O + carbon monoxide + an oxidized electron acceptor <=> CO(2) + AH2  (intracellular)
   Genes: MetaCyc_GH2J_245_MONOMER

86. hydrogen:(acceptor) oxidoreductase, EC 1.12.1.2, 1.12.2.1, 1.12.99.6
   AH2 <=> an oxidized electron acceptor + H2  (intracellular)
   Genes: MetaCyc_GH2J_1016_MONOMER

87. MNXR62680_i, EC 1.3.99.-
   AH2 + (2E)-3-[(3aS,4S,5R,7aS)-5-hydroxy-7a-methyl-1-oxo-octahydro-1H-inden-4-yl]prop-2-enoyl-CoA <=> 5-hydroxy-3-[(3aS,4S,5R,7aS)-7a-methyl-1,5-dioxo-octahydro-1H-inden-4-yl]propanoyl-CoA + an oxidized electron acceptor  (intracellular)
   Genes: MetaCyc_GH2J_1734_MONOMER

88. MNXR22342_i, EC 1.1.1.145
   H(+) + NADPH + 3-[(3aS,4S,7aS)-7a-methyl-1,5-dioxo-octahydro-1H-inden-4-yl]propanoyl-CoA <=> 5-hydroxy-3-[(3aS,4S,5R,7aS)-7a-methyl-1,5-dioxo-octahydro-1H-inden-4-yl]propanoyl-CoA + NADP(+)  (intracellular)

89. MNXR62581_i, EC 1.6.5.2
   H(+) + plastoquinone-9 + NADPH <=> plastoquinol-9 + NADP(+)  (intracellular)

90. MNXR32099_i, EC 1.3.1.54
   H(+) + NADPH + precorrin-6A <=> NADP(+) + precorrin-6B  (intracellular)

91. MNXR62516_i, EC 1.2.1.-
   H(+) + H(+) + apo-4'-lycopenoate + NADPH <=> apo-4'-lycopenal + H2O + NADP(+)  (intracellular)
   Genes: MetaCyc_GH2J_1281_MONOMER

92. aldehyde:NADP+ oxidoreductase, EC 1.2.1.4, 1.2.1.5
   H2O + aldehyde + NADP(+) <=> 2 H(+) + NADPH + fatty acid anion  (intracellular)
   Genes: MetaCyc_GH2J_1281_MONOMER

93. Monocarboxylic acid amide amidohydrolase, EC 3.5.1.4
   H2O + monocarboxylic acid amide <=> H(+) + NH4(+) + fatty acid anion  (intracellular)
   Genes: MetaCyc_GH2J_2481_MONOMER

94. Acyl phosphate phosphohydrolase, EC 3.6.1.7
   H(+) + fatty acid anion + phosphate <=> acyl monophosphate + H2O  (intracellular)
   Genes: MetaCyc_GH2J_2731_MONOMER

95. MNXR37222_i, EC 2.5.1.61
   4 H(+) + H2O + 4 porphobilinogen(1-) <=> 4 H(+) + 4 NH4(+) + hydroxymethylbilane  (intracellular)
   Genes: MetaCyc_GH2J_829_MONOMER

96. MNXR32575_i, EC 4.2.1.75
   H2O + uroporphyrinogen III(8-) <=> hydroxymethylbilane  (intracellular)
   Genes: MetaCyc_GH2J_830_MONOMER

97. MNXR1241_i
   H(+) + H2O + sulfoethylcysteine <=> H(+) + NH4(+) + pyruvate + coenzyme M  (intracellular)

98. Coenzyme B:coenzyme M:methanophenazine oxidoreductase, EC 1.8.98.1
   coenzyme M + Coenzyme B <=> CoM-S-S-CoB(4-)  (intracellular)
   Genes: Deba_0781 or Deba_0986 or Deba_2132

99. MNXR8196_i, EC 1.8.98.1
   methanophenazine + coenzyme M + coenzyme B(3-) <=> CoM-S-S-CoB(4-) + dihydromethanophenazine  (intracellular)
   Genes: MetaCyc_GH2J_1004_MONOMER or MetaCyc_GH2J_796_MONOMER or MetaCyc_GH2J_1005_MONOMER or MetaCyc_GH2J_2149_MONOMER

100. hydrogen:2-(2,3-dihydropentaprenyloxy)phenazine oxidoreductase, EC 1.12.2.-, 1.12.98.3
   methanophenazine + H2 <=> dihydromethanophenazine  (intracellular)
   Genes: MetaCyc_GH2J_802_MONOMER or MetaCyc_GH2J_1003_MONOMER or MetaCyc_GH2J_2166_MONOMER or MetaCyc_GH2J_2168_MONOMER or MetaCyc_GH2J_2187_MONOMER

101. MNXR62931_i, EC 1.4.3.19
   H(+) + 2-iminoacetate + H2O <=> NH4(+) + glyoxylate  (intracellular)

102. MNXR22522_i
   2 H2O + acetyl-CoA(4-) <=> 5 H(+) + CoA + glyoxylate  (intracellular)

103. MNXR3074_i, EC 4.1.3.1
   D-threo-isocitrate(3-) <=> succinate(2-) + glyoxylate  (intracellular)

104. MNXR64155_i, EC 2.8.3.5
   acetoacetate + succinyl-CoA <=> succinate(2-) + acetoacetyl-CoA  (intracellular)

105. MNXR63284_i, EC 1.1.1.36
   H(+) + NADPH + acetoacetyl-CoA <=> (R)-3-hydroxybutanoyl-CoA(4-) + NADP(+)  (intracellular)
   Genes: MetaCyc_GH2J_2425_MONOMER

106. RXN-14023
   glycolaldehyde + H(+) + NADPH <=> ethylene glycol + NADP(+)  (intracellular)
   Genes: MetaCyc_GH2J_1281_MONOMER

107. protein-dithiol:NADP+ oxidoreductase, EC 1.8.1.8
   H(+) + [protein]-disulfide + NADPH <=> [protein]-dithiol + NADP(+)  (intracellular)
   Genes: MetaCyc_GH2J_608_MONOMER

108. reduced-riboflavin:NADP+ oxidoreductase, EC 1.5.1.30, 1.5.1.41
   2 H(+) + riboflavin + NADPH <=> H(+) + reduced riboflavin + NADP(+)  (intracellular)
   Genes: MetaCyc_GH2J_77_MONOMER or MetaCyc_GH2J_1663_MONOMER or MetaCyc_GH2J_2071_MONOMER or MetaCyc_GH2J_2806_MONOMER or MetaCyc_GH2J_3075_MONOMER

109. MNXR5632_i, EC 1.1.1.-, 1.1.1.42
   H(+) + oxalatosuccinate(3-) + NADPH <=> D-threo-isocitrate(3-) + NADP(+)  (intracellular)
   Genes: MetaCyc_GH2J_1298_MONOMER

110. MNXR3069_i, EC 1.1.1.42
   D-threo-isocitrate(3-) + NADP(+) <=> CO(2) + 2-oxoglutarate + NADPH  (intracellular)
   Genes: MetaCyc_GH2J_1298_MONOMER

111. MNXR61480_i, EC 1.2.7.3
   CO(2) + 2 reduced ferredoxin + succinyl-CoA <=> CoA + 2 oxidized ferredoxin + 2-oxoglutarate  (intracellular)
   Genes: MetaCyc_GH2J_1057_MONOMER or MetaCyc_GH2J_2891_MONOMER

112. L-glutamate:ferredoxin oxidoreductase (deaminating), EC 1.4.7.1
   3 H(+) + NH4(+) + 2 reduced ferredoxin + 2-oxoglutarate <=> 2 oxidized ferredoxin + H2O + L-glutamate  (intracellular)
   Genes: MetaCyc_GH2J_706_MONOMER or MetaCyc_GH2J_1172_MONOMER or MetaCyc_GH2J_1173_MONOMER

113. 3-(indol-3-yl)pyruvate:ferredoxin oxidoreductase (decarboxylating,CoA-indole-acetylating), EC 1.2.7.8
   CO(2) + reduced ferredoxin + indol-3-ylacetyl-CoA(4-) <=> CoA + oxidized ferredoxin + 3-(indol-3-yl)pyruvate  (intracellular)
   Genes: MetaCyc_GH2J_901_MONOMER or MetaCyc_GH2J_902_MONOMER or MetaCyc_GH2J_1784_MONOMER or MetaCyc_GH2J_1785_MONOMER

114. hydrogen:ferredoxin oxidoreductase, EC 1.12.7.2, 1.12.99.-
   2 H(+) + reduced ferredoxin <=> oxidized ferredoxin + H2  (intracellular)

115. MNXR61916_i, EC 1.12.2.1
   2 H(+) + ferrocytochrome c3 <=> an oxidized cytochrome c3 + 2 H2  (intracellular)
   Genes: MetaCyc_GH2J_1017_MONOMER or MetaCyc_GH2J_1424_MONOMER

116. MNXR37110_i, EC 6.3.2.17
   ATP + an N10-formyl-tetrahydrofolate + L-glutamate <=> ADP + an N10-formyl-tetrahydrofolate + phosphate  (intracellular)
   Genes: MetaCyc_GH2J_832_MONOMER

117. MNXR22734_i, EC 6.3.4.3
   ADP + an N10-formyl-tetrahydrofolate + phosphate <=> a tetrahydrofolate-glutamate + ATP + formate  (intracellular)
   Genes: MetaCyc_GH2J_2263_MONOMER

118. MNXR37029_i, EC 3.5.1.9
   H2O + N-formylkynurenine <=> 3 H(+) + L-kynurenine zwitterion + formate  (intracellular)
   Genes: MetaCyc_GH2J_1526_MONOMER

119. MNXR57577_i, EC 4.1.99.17
   3 H(+) + 5'-deoxyadenosine + formate + L-methionine zwitterion + 4-amino-2-methyl-5-phosphonatomethylpyrimidine(2-) + carbon monoxide <=> S-adenosyl-L-methionine + 5-amino-1-(5-phosphonato-D-ribosyl)imidazol-3-ium  (intracellular)
   Genes: MetaCyc_GH2J_210_MONOMER

120. MNXR9218_i, EC 2.1.1.195
   2 H(+) + S-adenosyl-L-homocysteine + cobalt-precorrin-6A <=> S-adenosyl-L-methionine + cobalt-precorrin-5B  (intracellular)
   Genes: MetaCyc_GH2J_2496_MONOMER

121. MNXR9226_i, EC 3.7.1.12
   H2O + cobalt-precorrin-5A <=> H(+) + cobalt-precorrin-5B + acetaldehyde  (intracellular)
   Genes: MetaCyc_GH2J_2499_MONOMER

122. MNXR19333_i, EC 1.13.12.16
   nitroethane + dioxygen <=> nitrite + acetaldehyde + MNXM9214_i  (intracellular)
   Genes: MetaCyc_GH2J_1521_MONOMER or MetaCyc_GH2J_1926_MONOMER or MetaCyc_GH2J_2301_MONOMER

123. fluoroacetaldehyde:L-threonine aldehydetransferase, EC 2.2.1.8
   4-fluoro-L-threonine zwitterion + acetaldehyde <=> L-threonine zwitterion + fluoroacetaldehyde  (intracellular)

124. fluoroacetaldehyde:NAD+ oxidoreductase, EC 1.2.1.69
   H2O + fluoroacetaldehyde + NAD(+) <=> 2 H(+) + NADH(2-) + fluoroacetate  (intracellular)

125. L-Histidinol:NAD+ oxidoreductase, EC 1.1.1.23
   3 H(+) + 2 NADH(2-) + L-histidine zwitterion <=> L-histidinol(1+) + H2O + 2 NAD(+)  (intracellular)
   Genes: Deba_1224 or MetaCyc_GH2J_1247_MONOMER

126. MNXR62629_i, EC 1.1.1.35
   H(+) + NADH(2-) + 3-oxohexanoyl-CoA <=> (S)-3-hydroxyhexanoyl-CoA + NAD(+)  (intracellular)
   Genes: MetaCyc_GH2J_86_MONOMER or MetaCyc_GH2J_1131_MONOMER or MetaCyc_GH2J_1738_MONOMER or MetaCyc_GH2J_1895_MONOMER or MetaCyc_GH2J_2487_MONOMER

127. MNXR37261_i, EC 1.14.13.83
   H2O + NAD(+) + precorrin-3B <=> H(+) + NADH(2-) + precorrin-3A(7-) + dioxygen  (intracellular)

128. MNXR9877_i, EC 3.6.1.18, 3.6.1.22, 3.6.1.9
   2 H(+) + AMP + NMNH <=> NADH(2-) + H2O  (intracellular)
   Genes: MetaCyc_GH2J_2935_MONOMER or MetaCyc_GH2J_3275_MONOMER or MetaCyc_GH2J_3284_MONOMER

129. MNXR20704_i, EC 1.2.1.3
   H2O + octanal + NAD(+) <=> 2 H(+) + NADH(2-) + octanoate  (intracellular)
   Genes: MetaCyc_GH2J_1281_MONOMER

130. MNXR22552_i, EC 1.1.1.-
   NADH(2-) + CO(2) + D-ribulose 5-phosphate(2-) <=> 6-phosphonatooxy-D-gluconate + NAD(+)  (intracellular)